One subsystem of Tepidimicrobiaceae_MAG_09_testmultiplegenomes (TheMEMOLab/SalmonMicrobialGenomeAtlas_SMGA), a genome-scale metabolic model of an organism or community that the file does not name: 94 reactions and 115 genes.

1. Demand for ATP, Cytosolic
   ATP + H2O → ADP + H+ + phosphate  (cytosol)

2. DNA replication
   → DNA replication  (cytosol)
   Genes: (Tepidimicrobiaceae_MAG_09__testmultiplegenomes.RAST.CDS.374 or Tepidimicrobiaceae_MAG_09__testmultiplegenomes.RAST.CDS.13) or ((Tepidimicrobiaceae_MAG_09__testmultiplegenomes.RAST.CDS.805 or Tepidimicrobiaceae_MAG_09__testmultiplegenomes.RAST.CDS.182 or Tepidimicrobiaceae_MAG_09__testmultiplegenomes.RAST.CDS.446) and Tepidimicrobiaceae_MAG_09__testmultiplegenomes.RAST.CDS.1499 and Tepidimicrobiaceae_MAG_09__testmultiplegenomes.RAST.CDS.1726 and Tepidimicrobiaceae_MAG_09__testmultiplegenomes.RAST.CDS.1727 and Tepidimicrobiaceae_MAG_09__testmultiplegenomes.RAST.CDS.640 and Tepidimicrobiaceae_MAG_09__testmultiplegenomes.RAST.CDS.811 and Tepidimicrobiaceae_MAG_09__testmultiplegenomes.RAST.CDS.854 and Tepidimicrobiaceae_MAG_09__testmultiplegenomes.RAST.CDS.262 and Tepidimicrobiaceae_MAG_09__testmultiplegenomes.RAST.CDS.2046 and Tepidimicrobiaceae_MAG_09__testmultiplegenomes.RAST.CDS.583 and Tepidimicrobiaceae_MAG_09__testmultiplegenomes.RAST.CDS.1515 and Tepidimicrobiaceae_MAG_09__testmultiplegenomes.RAST.CDS.810 and Tepidimicrobiaceae_MAG_09__testmultiplegenomes.RAST.CDS.806 and Tepidimicrobiaceae_MAG_09__testmultiplegenomes.RAST.CDS.914 and (Tepidimicrobiaceae_MAG_09__testmultiplegenomes.RAST.CDS.879 or Tepidimicrobiaceae_MAG_09__testmultiplegenomes.RAST.CDS.195)) or Tepidimicrobiaceae_MAG_09__testmultiplegenomes.RAST.CDS.1221

3. Protein biosynthesis
   → Protein biosynthesis  (cytosol)
   Genes: (Tepidimicrobiaceae_MAG_09__testmultiplegenomes.RAST.CDS.476 and Tepidimicrobiaceae_MAG_09__testmultiplegenomes.RAST.CDS.481 and Tepidimicrobiaceae_MAG_09__testmultiplegenomes.RAST.CDS.499 and Tepidimicrobiaceae_MAG_09__testmultiplegenomes.RAST.CDS.1673 and (Tepidimicrobiaceae_MAG_09__testmultiplegenomes.RAST.CDS.489 or Tepidimicrobiaceae_MAG_09__testmultiplegenomes.RAST.CDS.498) and Tepidimicrobiaceae_MAG_09__testmultiplegenomes.RAST.CDS.2047 and Tepidimicrobiaceae_MAG_09__testmultiplegenomes.RAST.CDS.484 and Tepidimicrobiaceae_MAG_09__testmultiplegenomes.RAST.CDS.515 and Tepidimicrobiaceae_MAG_09__testmultiplegenomes.RAST.CDS.520 and Tepidimicrobiaceae_MAG_09__testmultiplegenomes.RAST.CDS.1393 and Tepidimicrobiaceae_MAG_09__testmultiplegenomes.RAST.CDS.194 and Tepidimicrobiaceae_MAG_09__testmultiplegenomes.RAST.CDS.483 and Tepidimicrobiaceae_MAG_09__testmultiplegenomes.RAST.CDS.1018 and Tepidimicrobiaceae_MAG_09__testmultiplegenomes.RAST.CDS.477 and Tepidimicrobiaceae_MAG_09__testmultiplegenomes.RAST.CDS.1838 and Tepidimicrobiaceae_MAG_09__testmultiplegenomes.RAST.CDS.449 and Tepidimicrobiaceae_MAG_09__testmultiplegenomes.RAST.CDS.1839 and Tepidimicrobiaceae_MAG_09__testmultiplegenomes.RAST.CDS.1835 and Tepidimicrobiaceae_MAG_09__testmultiplegenomes.RAST.CDS.711 and Tepidimicrobiaceae_MAG_09__testmultiplegenomes.RAST.CDS.1503 and Tepidimicrobiaceae_MAG_09__testmultiplegenomes.RAST.CDS.1440 and Tepidimicrobiaceae_MAG_09__testmultiplegenomes.RAST.CDS.510 and Tepidimicrobiaceae_MAG_09__testmultiplegenomes.RAST.CDS.1004 and Tepidimicrobiaceae_MAG_09__testmultiplegenomes.RAST.CDS.1573 and Tepidimicrobiaceae_MAG_09__testmultiplegenomes.RAST.CDS.585 and Tepidimicrobiaceae_MAG_09__testmultiplegenomes.RAST.CDS.700 and Tepidimicrobiaceae_MAG_09__testmultiplegenomes.RAST.CDS.1395 and (Tepidimicrobiaceae_MAG_09__testmultiplegenomes.RAST.CDS.114 or Tepidimicrobiaceae_MAG_09__testmultiplegenomes.RAST.CDS.513) and Tepidimicrobiaceae_MAG_09__testmultiplegenomes.RAST.CDS.486 and Tepidimicrobiaceae_MAG_09__testmultiplegenomes.RAST.CDS.196 and Tepidimicrobiaceae_MAG_09__testmultiplegenomes.RAST.CDS.487 and Tepidimicrobiaceae_MAG_09__testmultiplegenomes.RAST.CDS.501 and Tepidimicrobiaceae_MAG_09__testmultiplegenomes.RAST.CDS.551 and (Tepidimicrobiaceae_MAG_09__testmultiplegenomes.RAST.CDS.440 or Tepidimicrobiaceae_MAG_09__testmultiplegenomes.RAST.CDS.947) and Tepidimicrobiaceae_MAG_09__testmultiplegenomes.RAST.CDS.251 and Tepidimicrobiaceae_MAG_09__testmultiplegenomes.RAST.CDS.1494 and Tepidimicrobiaceae_MAG_09__testmultiplegenomes.RAST.CDS.521 and Tepidimicrobiaceae_MAG_09__testmultiplegenomes.RAST.CDS.1003 and Tepidimicrobiaceae_MAG_09__testmultiplegenomes.RAST.CDS.500 and Tepidimicrobiaceae_MAG_09__testmultiplegenomes.RAST.CDS.505 and Tepidimicrobiaceae_MAG_09__testmultiplegenomes.RAST.CDS.704 and (Tepidimicrobiaceae_MAG_09__testmultiplegenomes.RAST.CDS.1097 or Tepidimicrobiaceae_MAG_09__testmultiplegenomes.RAST.CDS.113) and Tepidimicrobiaceae_MAG_09__testmultiplegenomes.RAST.CDS.127 and Tepidimicrobiaceae_MAG_09__testmultiplegenomes.RAST.CDS.200 and Tepidimicrobiaceae_MAG_09__testmultiplegenomes.RAST.CDS.480 and Tepidimicrobiaceae_MAG_09__testmultiplegenomes.RAST.CDS.1836 and Tepidimicrobiaceae_MAG_09__testmultiplegenomes.RAST.CDS.657 and Tepidimicrobiaceae_MAG_09__testmultiplegenomes.RAST.CDS.478 and Tepidimicrobiaceae_MAG_09__testmultiplegenomes.RAST.CDS.502 and Tepidimicrobiaceae_MAG_09__testmultiplegenomes.RAST.CDS.479 and Tepidimicrobiaceae_MAG_09__testmultiplegenomes.RAST.CDS.1096 and Tepidimicrobiaceae_MAG_09__testmultiplegenomes.RAST.CDS.1412 and Tepidimicrobiaceae_MAG_09__testmultiplegenomes.RAST.CDS.1025 and Tepidimicrobiaceae_MAG_09__testmultiplegenomes.RAST.CDS.705 and Tepidimicrobiaceae_MAG_09__testmultiplegenomes.RAST.CDS.129 and Tepidimicrobiaceae_MAG_09__testmultiplegenomes.RAST.CDS.1394 and Tepidimicrobiaceae_MAG_09__testmultiplegenomes.RAST.CDS.503 and Tepidimicrobiaceae_MAG_09__testmultiplegenomes.RAST.CDS.1203 and Tepidimicrobiaceae_MAG_09__testmultiplegenomes.RAST.CDS.710 and (Tepidimicrobiaceae_MAG_09__testmultiplegenomes.RAST.CDS.51 or Tepidimicrobiaceae_MAG_09__testmultiplegenomes.RAST.CDS.2127) and Tepidimicrobiaceae_MAG_09__testmultiplegenomes.RAST.CDS.488 and Tepidimicrobiaceae_MAG_09__testmultiplegenomes.RAST.CDS.1796 and Tepidimicrobiaceae_MAG_09__testmultiplegenomes.RAST.CDS.2078 and Tepidimicrobiaceae_MAG_09__testmultiplegenomes.RAST.CDS.1507 and Tepidimicrobiaceae_MAG_09__testmultiplegenomes.RAST.CDS.504 and Tepidimicrobiaceae_MAG_09__testmultiplegenomes.RAST.CDS.2079 and Tepidimicrobiaceae_MAG_09__testmultiplegenomes.RAST.CDS.482 and Tepidimicrobiaceae_MAG_09__testmultiplegenomes.RAST.CDS.364 and Tepidimicrobiaceae_MAG_09__testmultiplegenomes.RAST.CDS.485 and Tepidimicrobiaceae_MAG_09__testmultiplegenomes.RAST.CDS.1216 and Tepidimicrobiaceae_MAG_09__testmultiplegenomes.RAST.CDS.1217 and Tepidimicrobiaceae_MAG_09__testmultiplegenomes.RAST.CDS.511 and (Tepidimicrobiaceae_MAG_09__testmultiplegenomes.RAST.CDS.871 or Tepidimicrobiaceae_MAG_09__testmultiplegenomes.RAST.CDS.189) and Tepidimicrobiaceae_MAG_09__testmultiplegenomes.RAST.CDS.512) or Tepidimicrobiaceae_MAG_09__testmultiplegenomes.RAST.CDS.631 or Tepidimicrobiaceae_MAG_09__testmultiplegenomes.RAST.CDS.270 or Tepidimicrobiaceae_MAG_09__testmultiplegenomes.RAST.CDS.703 or Tepidimicrobiaceae_MAG_09__testmultiplegenomes.RAST.CDS.706

4. RNA transcription
   → RNA transcription  (cytosol)
   Genes: (Tepidimicrobiaceae_MAG_09__testmultiplegenomes.RAST.CDS.1222 or Tepidimicrobiaceae_MAG_09__testmultiplegenomes.RAST.CDS.2071) and (Tepidimicrobiaceae_MAG_09__testmultiplegenomes.RAST.CDS.708 or Tepidimicrobiaceae_MAG_09__testmultiplegenomes.RAST.CDS.707) and Tepidimicrobiaceae_MAG_09__testmultiplegenomes.RAST.CDS.450 and Tepidimicrobiaceae_MAG_09__testmultiplegenomes.RAST.CDS.1497 and Tepidimicrobiaceae_MAG_09__testmultiplegenomes.RAST.CDS.514 and (Tepidimicrobiaceae_MAG_09__testmultiplegenomes.RAST.CDS.376 or Tepidimicrobiaceae_MAG_09__testmultiplegenomes.RAST.CDS.1665 or Tepidimicrobiaceae_MAG_09__testmultiplegenomes.RAST.CDS.15) and (Tepidimicrobiaceae_MAG_09__testmultiplegenomes.RAST.CDS.707 or Tepidimicrobiaceae_MAG_09__testmultiplegenomes.RAST.CDS.708)

Boundary reactions, cytosol, both ways: 4,5-dihydroxy-2,3-pentanedione; Produced biomass.

Boundary reactions, cytosol, leaves the system: Ubiquinol-8.

Boundary reactions, extracellular space, both ways: 1,2-Diacyl-sn-glycerol (dioctadecanoyl, n-C18:0); meso-2,6-Diaminoheptanedioate; Adenosylcobalamin; 2-Oxoglutarate; L-alanyl-L-aspartate; L-alanyl-L-glutamine; L-alanyl-L-glutamate; L-alanylglycine; L-alanyl-L-histidine; L-alanyl-L-leucine; L-alanyl-L-threonine; S-Adenosyl-L-methionine; D-Arabinose; L-arginine; Arsenobetaine; L-aspartate; Biotin; calcium(2+); Cob(I)alamin; Cadmium; L-cysteinylglycine; Chloride; Carbon dioxide; Co2+; chromate; Cu2+; Fe2+; Fe3+; Folate; Fumarate; D-glucose; L-glutamate; Glycine; Glycyl-L-asparagine; Glycyl-L-aspartate; glycine betaine; Gly-Cys; Glycyl-L-glutamine; Glycyl-L-glutamate; Glycylleucine; Glycyl-L-methionine; Glycylphenylalanine; Glycylproline; Glycyl-L-tyrosine; proton; Water; Hg2+; L-histidine; L-isoleucine; potassium; L-leucine; L-lysine; D-Malate; D-Methionine; L-methionine; L-methionyl-L-alanine; L-methionine-R-sulfoxide; L-Methionine Sulfoxide; magnesium; Mn2+; Sodium; Nicotinate; Ammonium; nickel; O2; Ornithine; Lead; L-phenylalanine; Protoheme; hydrogenphosphate; (R)-Pantothenate; Diphosphate; Putrescine; Pyridoxal; Riboflavin; L-serine; sulfate; Spermidine; Succinate; Thiamin; L-threonine; Thymidine; L-tryptophan; uracil; L-valine; Xanthine; Zinc.

Subsystem: Exchange/demand reaction